# De Novo Triacylglycerol Biosynthesis TG(18:3(9Z,12Z,15Z)/18:3(9Z,12Z,15Z)/22:5(7Z,10Z,13Z,16Z,19Z)) (SMP0016124, PW016999)

Organism: Homo sapiens
Category: Metabolic

## Reactions and transport
1. NADH + Dihydroxyacetone phosphate + Hydrogen Ion => NAD + Glycerol 3-phosphate; enzyme: Glycerol-3-phosphate dehydrogenase [NAD(+)], cytoplasmic (GPD1)
2. alpha-Linolenoyl-CoA + Glycerol 3-phosphate => Coenzyme A + LPA(18:3(9Z,12Z,15Z)/0:0); enzyme: Glycerol-3-phosphate acyltransferase 1, mitochondrial (GPAM)
3. alpha-Linolenoyl-CoA + LPA(18:3(9Z,12Z,15Z)/0:0) => Coenzyme A + PA(18:3(9Z,12Z,15Z)/18:3(9Z,12Z,15Z)); enzyme: 1-acyl-sn-glycerol-3-phosphate acyltransferase alpha (AGPAT1)
4. Water + PA(18:3(9Z,12Z,15Z)/18:3(9Z,12Z,15Z)) => DG(18:3(9Z,12Z,15Z)/18:3(9Z,12Z,15Z)/0:0) + Phosphate; enzyme: Phosphatidate phosphatase LPIN1 (LPIN1)
5. Clupanodonoyl-CoA + DG(18:3(9Z,12Z,15Z)/18:3(9Z,12Z,15Z)/0:0) => Coenzyme A + TG(18:3(9Z,12Z,15Z)/18:3(9Z,12Z,15Z)/22:5(7Z,10Z,13Z,16Z,19Z))[iso3]; enzyme: Diacylglycerol O-acyltransferase 1 (DGAT1)

## Linked pathways
Glycolysis via Dihydroxyacetone phosphate

## Proteins
Glycerol-3-phosphate acyltransferase 1, mitochondrial (GPAM, Q9HCL2); Glycerol-3-phosphate dehydrogenase [NAD(+)], cytoplasmic (GPD1, P21695); 1-acyl-sn-glycerol-3-phosphate acyltransferase alpha (AGPAT1, Q99943); Diacylglycerol O-acyltransferase 1 (DGAT1, O75907); Phosphatidate phosphatase LPIN1 (LPIN1, Q14693)

## Metabolites
Clupanodonoyl-CoA; Coenzyme A; DG(18:3(9Z,12Z,15Z)/18:3(9Z,12Z,15Z)/0:0); Dihydroxyacetone phosphate; Glycerol 3-phosphate; Hydrogen Ion; LPA(18:3(9Z,12Z,15Z)/0:0); NAD; NADH; PA(18:3(9Z,12Z,15Z)/18:3(9Z,12Z,15Z)); Phosphate; TG(18:3(9Z,12Z,15Z)/18:3(9Z,12Z,15Z)/22:5(7Z,10Z,13Z,16Z,19Z))[iso3]; Water; alpha-Linolenoyl-CoA

## Description
A triglyceride (TG, triacylglycerol, TAG, or triacylglyceride) is an ester derived from glycerol and three fatty acids. Triglycerides are the main constituents of body fat in humans and other animals, as well as vegetable fat. They are also present in the blood to enable the bidirectional transference of adipose fat and blood glucose from the liver, and are a major component of human skin oils. (Wikipedia) De novo biosynthesis of triglycerides is also known as the phosphatidic acid pathway, and it is mainly associated with the liver and adipose tissue. All membrane-localized enzymes are coloured dark green in the image. First, dihydroxyacetone phosphate (or glycerone phosphate) from glycolysis is used by the cytosolic enzyme glycerol-3-phosphate dehydrogenase [NAD(+)] to synthesize sn-glycerol 3-phosphate. Second, the mitochondrial outer membrane enzyme glycerol-3-phosphate acyltransferase esterifies an acyl-group to the sn-1 position of sn-glycerol 3-phosphate to form 1-acyl-sn-glycerol 3-phosphate (lysophosphatidic acid or LPA). The next three steps are localized to the endoplasmic reticulum membrane. The enzyme 1-acyl-sn-glycerol-3-phosphate acyltransferase converts LPA into phosphatidic acid (1,2-diacyl-sn-glycerol 3-phosphate) by esterifying an acyl-group to the sn-2 position of the glycerol backbone. Next, magnesium-dependent phosphatidate phosphatase catalyzes the conversion of phosphatidic acid into diacylglycerol. Last, the enzyme diacylglycerol O-acyltransferase synthesizes triacylglycerol from diacylglycerol and a fatty acyl-CoA.

## References
PMID 18238778, PMID 21873652, PMID 16214399, PMID 8944226, PMID 24549054, PMID 7772607, PMID 14702039, PMID 17974005